One subsystem of SRR9220673.asm1 (Gibbons-Lab/2021_microbiome_course_data), a genome-scale metabolic model of an organism or community that the file does not name: 8 reactions and 3 genes.
The model file names no subsystems; reactions are grouped by the subsystem or pathway that their identifiers have in BiGG, VMH, KEGG or MetaCyc, so a group may be only a fragment of its pathway.

1. Carboxymycobactin secretion  to periplasm
   Carboxymycobactin T (R=8 carbon, final carbon is carboxyl group) [cytosol] + H+ [periplasm] → Carboxymycobactin T (R=8 carbon, final carbon is carboxyl group) [periplasm] + H+ [cytosol]

2. Carboxymycobactin secretion  to extracellular
   Carboxymycobactin T (R=8 carbon, final carbon is carboxyl group) [periplasm] + H+ [periplasm] → Carboxymycobactin T (R=8 carbon, final carbon is carboxyl group) [extracellular space] + H+ [cytosol]

3. Iron transport from ferric dicitrate via ABC system  periplasm
   ATP [cytosol] + Fe(III)dicitrate [periplasm] + H2O [cytosol] → ADP [cytosol] + Fe(III)dicitrate [cytosol] + H+ [cytosol] + Phosphate [cytosol]
   Genes: k141_433_1 and k141_433_2

4. Ferric dicitrate chelation
   2 Citrate + Iron (Fe3+) ⇌ Fe(III)dicitrate  (cytosol)
   Genes: none (spontaneous)

5. Ferrypioverdine  Pputida specific  Ton dependent transport
   Ferrypyoverdine P putida KT2440 specific [extracellular space] + H+ [periplasm] → Ferrypyoverdine P putida KT2440 specific [periplasm] + H+ [cytosol]

6. Ferrypyoverdine  dissociation reduction  Pputida specific
   2 Ferrypyoverdine P putida KT2440 specific + Reduced pyrroloquinoline-quinone ⇌ 2 Fe2+ + 2 H+ + Pyrroloquinoline-quinone + 2 Pyoverdine P putida specific  (periplasm)

7. Pyoverdine export system
   ATP [cytosol] + H2O [cytosol] + Pyoverdine P putida specific [periplasm] → ADP [cytosol] + H+ [cytosol] + Phosphate [cytosol] + Pyoverdine P putida specific [extracellular space]
   Genes: k141_387_21

8. Ferripyoverdine complex formation  P putida KT2440 specific
   Iron (Fe3+) + Pyoverdine P putida specific ⇌ Ferrypyoverdine P putida KT2440 specific  (extracellular space)
   Genes: none (spontaneous)

Genes: k141_433_1, k141_433_2, k141_387_21

Subsystem: Iron uptake and metabolism